Starch and sucrose metabolism in Vulcanisaeta moutnovskia (strain 768-28)
Subsystem of Path2Models BMID000000142001, a genome-scale metabolic model of Vulcanisaeta moutnovskia (strain 768-28). It holds 6 reactions and 8 genes.
The model assigns no subsystems; reactions are grouped by the KEGG pathway of their KEGG reaction, so a group may be only a fragment of its pathway. Arrows are two-way because the pipeline did not curate directions.

reaction | equation | compartment | EC | gene rule | PMID
MNXR35757_i: alpha-D-Glucose 6-phosphate ketol-isomerase | beta-D-fructofuranose 6-phosphate(2-) ⇌ alpha-D-glucose 6-phosphate(2-) | intracellular | 5.3.1.9 | VMUT_RS03810 | -
MNXR14890_i: ATP:alpha-D-glucose 6-phosphotransferase | H(+) + alpha-D-glucose 6-phosphate(2-) + ADP ⇌ ATP + alpha-D-glucose | intracellular | 2.7.1.1, 2.7.1.2 | VMUT_RS03075 or MetaCyc_GHEG_604_MONOMER | -
MNXR14892_i: alpha-D-Glucose 6-phosphate phosphohydrolase | H2O + alpha-D-glucose 6-phosphate(2-) ⇌ phosphate + alpha-D-glucose | intracellular | 3.1.3.9 | VMUT_RS03075 | -
MNXR34277_i: alpha-D-Glucose 1-phosphate 1,6-phosphomutase | alpha-D-glucose 6-phosphate(2-) ⇌ alpha-D-glucose 1-phosphate(2-) | intracellular | 5.4.2.10, 5.4.2.2, 5.4.2.5, 5.4.2.6, 5.4.2.8 | MetaCyc_GHEG_1001_MONOMER or MetaCyc_GHEG_2344_MONOMER | -
MNXR59323_i: 1,4-alpha-D-Glucan:orthophosphate alpha-D-glucosyltransferase | linear maltodextrin + alpha-D-glucose 1-phosphate(2-) ⇌ starch + phosphate | intracellular | 2.4.1.1 | VMUT_RS00680 | -
MNXR35779_i: 1,4-(1,3;1,4)-beta-D-Glucan 4-glucanohydrolase | H2O + Cellulose ⇌ cellobiose + Cellulose | intracellular | 3.2.1.4, 3.2.1.91 | VMUT_RS02040 or VMUT_RS05060 | -